Pyruvate metabolism in Streptococcus agalactiae MRI Z1 025
Subsystem of AGORA2 Streptococcus agalactiae MRI Z1 025, a genome-scale metabolic model of Streptococcus agalactiae MRI Z1 025, version 2.01. It holds 22 reactions and 37 genes.

1. acetate kinase, EC 2.7.2.1
   Acetate + ATP <-> Acetyl phosphate + ADP  (cytosol)
   Genes: SAG0143_RS113915 or WP_000047534.1
   MetaNetX MNXR390

2. phosphotransacetylase, EC 2.3.1.8
   Acetyl-CoA + phosphate <-> Acetyl phosphate + CoA  (cytosol)
   Genes: SAG0143_RS111605 or WP_032455382.1
   MetaNetX MNXR4502

3. acetoin dehydrogenase, EC 1.1.1.5
   (R)-Acetoin + NAD+ -> Diacetyl + H+ + NADH  (cytosol)
   Genes: SAG0143_RS112840
   MetaNetX MNXR15024

4. (R)-Acetoin racemase
   (R)-Acetoin <-> (S)-Acetoin  (cytosol)
   Genes: SAG0143_RS113415 or WP_000106178.1 or SAG0143_RS113615

5. alcohol dehydrogenase (glycerol), EC 1.1.1.1
   D-Glyceraldehyde + H+ + NADH <-> Glycerol + NAD+  (cytosol)
   Genes: QOR44_RS07990 or SAG0143_RS114725 or SAG0143_RS114720
   MetaNetX MNXR68334

6. S lactate acetaldehyde lyase formate forming
   L-lactate -> Acetaldehyde + Formate  (cytosol)
   Genes: SAG0143_RS120345

7. acetaldehyde dehydrogenase (acetylating), EC 1.2.1.10
   Acetaldehyde + CoA + NAD+ <-> Acetyl-CoA + H+ + NADH  (cytosol)
   Genes: SAG0143_RS114720
   MetaNetX MNXR353

8. Acetyl-CoA:carbon-dioxide ligase (ADP-forming), EC 6.4.1.2
   Acetyl-CoA + Carboxybiotin-carboxyl-carrier protein -> Holocarboxylase (biotin covalent bound to Lys residue of apoC) + Malonyl-CoA  (cytosol)
   Genes: SAG0143_RS120025 and SAG0143_RS120020
   MetaNetX MNXR48676

9. L-Lactate dehydrogenase, irreversible
   2 Ferricytochrome c + L-lactate -> 2 Ferrocytochrome C + 2 H+ + Pyruvate  (cytosol)
   Genes: SAG0143_RS117300 or SAG0143_RS117100 or WP_000197060.1 or QOR44_RS04470

10. 2-aceto-2-hydroxybutanoate synthase, EC 2.2.1.6
   2-Oxobutanoate + H+ + Pyruvate -> (S)-2-Aceto-2-hydroxybutanoate + CO2  (cytosol)
   Genes: alsS
   MetaNetX MNXR76182

11. D-Lactate Dehydrogenase, EC 1.1.1.28
   D-lactate + NAD+ <-> H+ + NADH + Pyruvate  (cytosol)
   Genes: SAG0143_RS115965 or SAG0143_RS115965
   Rhea 16372; KEGG R00704; MetaNetX MNXR101037

12. pyruvate formate lyase, EC 2.3.1.54
   CoA + Pyruvate -> Acetyl-CoA + Formate  (cytosol)
   Genes: (SAG0143_RS113730 or SAG0143_RS114920) or (SAG0143_RS118900 or SAG0143_RS114950)
   MetaNetX MNXR4175

13. L-Lactate dehydrogenase (ubiquinone), EC 1.1.2.3
   L-lactate + Ubiquinone-8 -> Pyruvate + Ubiquinol-8  (cytosol)
   Genes: SAG0143_RS117300 or SAG0143_RS117100 or WP_000197060.1 or QOR44_RS04470
   MetaNetX MNXR55668

14. L-Lactate dehydrogenase (menaquinone), EC 1.1.2.3
   L-lactate + Menaquinone 8 -> Menaquinol 8 + Pyruvate  (cytosol)
   Genes: WP_000197060.1 or QOR44_RS04470 or SAG0143_RS117100 or SAG0143_RS117300
   MetaNetX MNXR69304

15. Malic Enzyme (NADP), EC 1.1.1.40
   L-malate + NADP+ -> CO2 + NADPH + Pyruvate  (cytosol)
   Genes: SAG0143_RS113075
   Rhea 18256; KEGG R00216; MetaNetX MNXR101443

16. phosphoenolpyruvate carboxylase, reversible, EC 4.1.1.31
   H+ + Oxaloacetate + phosphate <-> CO2 + H2O + Phosphoenolpyruvate  (cytosol)
   Genes: SAG0143_RS116280 or WP_000019267.1
   MetaNetX MNXR4381

17. Dihydroxyacetone phosphotransferase, EC 2.7.1.121
   glycerone + Phosphoenolpyruvate -> Dihydroxyacetone phosphate + Pyruvate  (cytosol)
   Genes: SAG0143_RS117795 or SAG0143_RS117795 or SAG0143_RS117800 or SAG0143_RS117805
   MetaNetX MNXR1539

18. Pyrophosphate:acetate phosphotransferase
   Acetate + Diphosphate -> Acetyl phosphate + phosphate  (cytosol)
   Genes: SAG0143_RS120385 or arcC or WP_001074358.1 or SAG0143_RS120680
   MetaNetX MNXR8294

19. D-Lactate dehydrogenase irreversible, EC 1.1.2.4, 1.1.2.5
   2 Ferricytochrome c + D-lactate -> 2 Ferrocytochrome C + 2 H+ + Pyruvate  (cytosol)
   Genes: SAG0143_RS115965
   MetaNetX MNXR68632

20. Hydroxyacylglutathione Hydrolase, EC 3.1.2.6
   H2O + (R)-S-lactoylglutathionate(1-) -> Reduced glutathione + H+ + D-lactate  (cytosol)
   Genes: SAG0143_RS112835
   Rhea 25248; KEGG R01736; MetaNetX MNXR100353

21. Lactoylglutathione Lyase, EC 4.4.1.5
   Reduced glutathione + methylglyoxal -> (R)-S-lactoylglutathionate(1-)  (cytosol)
   Genes: gloA or SAG0143_RS118535
   Rhea 19072; KEGG R02530; MetaNetX MNXR100355

22. D-lactate dehydrogenase, EC 1.1.2.4
   D-lactate + Ubiquinone-8 -> Pyruvate + Ubiquinol-8  (cytosol)
   Genes: SAG0143_RS115965
   MetaNetX MNXR69308